One subsystem of 907.0 (lanl/friendlyNets), a genome-scale metabolic model of Megasphaera elsdenii: 4 reactions and 3 genes.
The model file names no subsystems; reactions are grouped by the subsystem or pathway that their identifiers have in BiGG, VMH, KEGG or MetaCyc, so a group may be only a fragment of its pathway.

reaction | equation | compartment | EC | gene rule | PMID
nitrous-oxide:NAD+ oxidoreductase | 2 NO + NADH + H+ <-> Nitrous oxide + H2O + NAD | cytosol | 1.7.1.14 | WP_027895693.1 | -
carbonate hydro-lyase (carbon-dioxide-forming) | H+ + H2CO3 <-> H2O + CO2 | cytosol | 4.2.1.1 | WP_027895423.1 | -
ammonia:NAD+ oxidoreductase | H2O + NAD + NH3 <-> Hydroxylamine + NADH + 2 H+ | cytosol | 1.7.1.10, 1.7.99.1 | WP_027895602.1 | -
carbamate hydro-lyase | Carbamate + 2 H+ -> CO2 + NH3 | cytosol | 3.5.1.110, 4.2.1.104 | - | -

Subsystem: Nitrogen metabolism